fatty acid beta-oxidation I in an organism or community that the file does not name
Subsystem of Generated from BioCyc Pathway/Genome Database (bernardnguyen/RetSynth), a genome-scale metabolic model of an organism or community that the file does not name. It holds 3 reactions and 2 genes.

1. ACYLCOADEHYDROG-RXN-PALMITYL-COA/ETF-Oxidized/PROTON//CPD0-2117/ETF-Reduced.56., EC 1.3.8.-
   palmitoyl-CoA + an oxidized electron-transfer flavoprotein + H+ => trans-hexadec-2-enoyl-CoA + a reduced electron-transfer flavoprotein  (CCO-CYTOSOL)
   Genes: (b0221) or (b1695)

2. ACYLCOADEHYDROG-RXN-STEAROYL-COA/ETF-Oxidized/PROTON//CPD-10262/ETF-Reduced.56., EC 1.3.8.-
   stearoyl-CoA + an oxidized electron-transfer flavoprotein + H+ => trans-octadec-2-enoyl-CoA + a reduced electron-transfer flavoprotein  (CCO-CYTOSOL)
   Genes: (b0221) or (b1695)

3. ACYLCOADEHYDROG-RXN-POLYMER-INST-Saturated-Fatty-Acyl-CoA-C16-H32/ETF-Oxidized/PROTON//POLYMER-INST-TRANS-D2-ENOYL-COA-C16-H32/ETF-Reduced.119., EC 1.3.8.-
   POLYMER-INST-Saturated-Fatty-Acyl-CoA-C16-H32 + an oxidized electron-transfer flavoprotein + H+ => POLYMER-INST-TRANS-D2-ENOYL-COA-C16-H32 + a reduced electron-transfer flavoprotein  (CCO-CYTOSOL)
   Genes: (b0221) or (b1695)